trehalose degradation II (cytosolic) in an organism or community that the file does not name
Subsystem of BO (cumbof/muODE), a genome-scale metabolic model of an organism or community that the file does not name. It holds 40 reactions and 2 genes.

reaction | equation | compartment | EC | gene rule | PMID
alpha,alpha-Trehalose glucohydrolase | H2O + TRHL => 2 D-Glucose | cytosol | 3.2.1.28 | CP012938_1_2382 | -
ATP:D-glucose 6-phosphotransferase | D-Glucose + ATP => H+ + ADP + D-glucose-6-phosphate | cytosol | 2.7.1.1, 2.7.1.2 | CP012938_1_2598 | -
ITP:D-glucose 6-phosphotransferase | D-Glucose + ITP => H+ + D-glucose-6-phosphate + IDP | cytosol | 2.7.1.1, 2.7.1.2 | CP012938_1_2598 | -
dATP:D-glucose 6-phosphotransferase | D-Glucose + dATP => H+ + D-glucose-6-phosphate + dADP | cytosol | 2.7.1.1, 2.7.1.2 | CP012938_1_2598 | -
ATP:D-fructose 6-phosphotransferase | ATP + D-Fructose => H+ + ADP + D-fructose-6-phosphate | cytosol | 2.7.1.1, 2.7.1.2 | CP012938_1_2598 | -
ITP:D-fructose 6-phosphotransferase | D-Fructose + ITP => H+ + IDP + D-fructose-6-phosphate | cytosol | 2.7.1.1, 2.7.1.2 | CP012938_1_2598 | -
dATP:D-fructose 6-phosphotransferase | D-Fructose + dATP => H+ + D-fructose-6-phosphate + dADP | cytosol | 2.7.1.1, 2.7.1.2 | CP012938_1_2598 | -
ATP:D-mannose 6-phosphotransferase | ATP + D-Mannose => H+ + ADP + D-mannose-6-phosphate | cytosol | 2.7.1.1, 2.7.1.2 | CP012938_1_2598 | -
ITP:D-mannose 6-phosphotransferase | ITP + D-Mannose => H+ + IDP + D-mannose-6-phosphate | cytosol | 2.7.1.1, 2.7.1.2 | CP012938_1_2598 | -
dATP:D-mannose 6-phosphotransferase | dATP + D-Mannose => H+ + D-mannose-6-phosphate + dADP | cytosol | 2.7.1.1, 2.7.1.2 | CP012938_1_2598 | -
ATP:D-glucosamine 6-phosphotransferase | ATP + GLUM => H+ + ADP + D-Glucosamine phosphate | cytosol | 2.7.1.1, 2.7.1.2 | CP012938_1_2598 | -
ITP:D-glucosamine 6-phosphotransferase | ITP + GLUM => H+ + IDP + D-Glucosamine phosphate | cytosol | 2.7.1.1, 2.7.1.2 | CP012938_1_2598 | -
dATP:D-glucosamine 6-phosphotransferase | dATP + GLUM => H+ + D-Glucosamine phosphate + dADP | cytosol | 2.7.1.1, 2.7.1.2 | CP012938_1_2598 | -
ATP:D-hexose 6-phosphotransferase | ATP + D-Hexose => ADP + D-Hexose 6-phosphate | cytosol | 2.7.1.1, 2.7.1.2 | CP012938_1_2598 | -
ITP:D-hexose 6-phosphotransferase | ITP + D-Hexose => IDP + D-Hexose 6-phosphate | cytosol | 2.7.1.1, 2.7.1.2 | CP012938_1_2598 | -
dATP:D-hexose 6-phosphotransferase | dATP + D-Hexose => dADP + D-Hexose 6-phosphate | cytosol | 2.7.1.1, 2.7.1.2 | CP012938_1_2598 | -
ATP:D-hexose 6-phosphotransferase | ATP + Sorbitol => H+ + ADP + Sorbitol 6-phosphate | cytosol | 2.7.1.1, 2.7.1.2 | CP012938_1_2598 | -
ITP:D-hexose 6-phosphotransferase | ITP + Sorbitol => H+ + IDP + Sorbitol 6-phosphate | cytosol | 2.7.1.1, 2.7.1.2 | CP012938_1_2598 | -
dATP:D-hexose 6-phosphotransferase | dATP + Sorbitol => H+ + dADP + Sorbitol 6-phosphate | cytosol | 2.7.1.1, 2.7.1.2 | CP012938_1_2598 | -
R06103 | H2O + TRHL => 2 ALPHA-D-GLUCOSE | cytosol | 3.2.1.28 | CP012938_1_2382 | -
ITP:D-glucose 6-phosphotransferase | ITP + ALPHA-D-GLUCOSE => H+ + IDP + 6-O-phosphonato-alpha-D-glucopyranose | cytosol | 2.7.1.1, 2.7.1.2 | CP012938_1_2598 | -
dATP:D-glucose 6-phosphotransferase | dATP + ALPHA-D-GLUCOSE => H+ + dADP + 6-O-phosphonato-alpha-D-glucopyranose | cytosol | 2.7.1.1, 2.7.1.2 | CP012938_1_2598 | -
ATP:alpha-D-glucose 6-phosphotransferase | ATP + ALPHA-D-GLUCOSE => H+ + ADP + 6-O-phosphonato-alpha-D-glucopyranose | cytosol | 2.7.1.1, 2.7.1.2 | CP012938_1_2598 | -
ATP:D-fructose 6-phosphotransferase | ATP + D-Fructose => H+ + ADP + 6-O-phosphonato-beta-D-fructofuranose | cytosol | 2.7.1.1, 2.7.1.2 | CP012938_1_2598 | -
ITP:D-fructose 6-phosphotransferase | D-Fructose + ITP => H+ + IDP + 6-O-phosphonato-beta-D-fructofuranose | cytosol | 2.7.1.1, 2.7.1.2 | CP012938_1_2598 | -
dATP:D-fructose 6-phosphotransferase | D-Fructose + dATP => H+ + dADP + 6-O-phosphonato-beta-D-fructofuranose | cytosol | 2.7.1.1, 2.7.1.2 | CP012938_1_2598 | -
ATP:D-mannose 6-phosphotransferase | ATP + ALPHA-D-MANNOSE => H+ + ADP + D-mannose-6-phosphate | cytosol | 2.7.1.1, 2.7.1.2 | CP012938_1_2598 | -
ATP:D-mannose 6-phosphotransferase | ATP + beta-D-Mannose => H+ + ADP + D-mannose-6-phosphate | cytosol | 2.7.1.1, 2.7.1.2 | CP012938_1_2598 | -
ITP:D-mannose 6-phosphotransferase | ITP + ALPHA-D-MANNOSE => H+ + IDP + D-mannose-6-phosphate | cytosol | 2.7.1.1, 2.7.1.2 | CP012938_1_2598 | -
ITP:D-mannose 6-phosphotransferase | ITP + beta-D-Mannose => H+ + IDP + D-mannose-6-phosphate | cytosol | 2.7.1.1, 2.7.1.2 | CP012938_1_2598 | -
dATP:D-mannose 6-phosphotransferase | dATP + ALPHA-D-MANNOSE => H+ + D-mannose-6-phosphate + dADP | cytosol | 2.7.1.1, 2.7.1.2 | CP012938_1_2598 | -
dATP:D-mannose 6-phosphotransferase | dATP + beta-D-Mannose => H+ + D-mannose-6-phosphate + dADP | cytosol | 2.7.1.1, 2.7.1.2 | CP012938_1_2598 | -
ATP:D-glucosamine 6-phosphotransferase | ATP + beta-D-Glucosamine => H+ + ADP + D-Glucosamine phosphate | cytosol | 2.7.1.1, 2.7.1.2 | CP012938_1_2598 | -
ITP:D-glucosamine 6-phosphotransferase | ITP + beta-D-Glucosamine => H+ + IDP + D-Glucosamine phosphate | cytosol | 2.7.1.1, 2.7.1.2 | CP012938_1_2598 | -
dATP:D-glucosamine 6-phosphotransferase | dATP + beta-D-Glucosamine => H+ + D-Glucosamine phosphate + dADP | cytosol | 2.7.1.1, 2.7.1.2 | CP012938_1_2598 | -
ATP:D-fructose 6-phosphotransferase | ATP + FRUCTOSE => H+ + ADP + 6-O-phosphonato-beta-D-fructofuranose | cytosol | 2.7.1.1, 2.7.1.2 | CP012938_1_2598 | -
Trehalase | H2O + TRHL => 2 beta-D-Glucose | cytosol | 3.2.1.28 | CP012938_1_2382 | -
ATP:beta-D-glucose 6-phosphotransferase | beta-D-Glucose + ATP => H+ + ADP + beta-D-Glucose 6-phosphate | cytosol | 2.7.1.1, 2.7.1.2 | CP012938_1_2598 | -
ITP:D-glucose 6-phosphotransferase | beta-D-Glucose + ITP => H+ + IDP + beta-D-Glucose 6-phosphate | cytosol | 2.7.1.1, 2.7.1.2 | CP012938_1_2598 | -
dATP:D-glucose 6-phosphotransferase | beta-D-Glucose + dATP => H+ + dADP + beta-D-Glucose 6-phosphate | cytosol | 2.7.1.1, 2.7.1.2 | CP012938_1_2598 | -

Genes: CP012938_1_2382, CP012938_1_2598